Drug metabolism - other enzymes in Listeria monocytogenes serotype 4b str. 81-0592
Subsystem of 1196160.3 (emmamglass/PATHGENN), a genome-scale metabolic model of Listeria monocytogenes serotype 4b str. 81-0592. It holds 5 reactions and 10 genes.
The model file names no subsystems; reactions are grouped by the subsystem or pathway that their identifiers have in BiGG, VMH, KEGG or MetaCyc, so a group may be only a fragment of its pathway.
The model names genes by KEGG entries, such as kcr:Kcr_1078. These are probably homologs, not this organism's own genes.

1. 6-thioinosine 5'-monophosphate:NAD+ oxidoreductase (rxn11768_c), EC 1.1.1.205
   6-Thioinosine 5'-monophosphate + H2O + NAD <-> 6-Thioxanthine 5'-monophosphate + NADH + H+  (cytosol)
   Genes: kcr:Kcr_1078 or halp:DOS48_04445 or lmf:LMOf2365_0150 or lmo:lmo2758

2. 6-Thioxanthine 5'-Monophosphate:L-Glutamine Amido-Ligase (Amp-Forming) (rxn11772_c), EC 6.3.5.2
   6-Thioxanthine 5'-monophosphate + H2O + ATP + L-Glutamine <-> 6-Thioguanosine monophosphate + PPi + AMP + L-Glutamate + 3 H+  (cytosol)
   Genes: lpp:lpp2859 or lmf:LMOf2365_1110

3. ATP:5-fluorouridine 5'-phosphotransferase (rxn11760_c), EC 2.7.1.48
   5-Fluorouridine + ATP <-> 5-Fluorouridine monophosphate + ADP + H+  (cytosol)
   Genes: lmf:LMOf2365_1516

4. 5'-deoxy-5-fluorocytidine aminohydrolase (rxn11749_c), EC 3.5.4.5
   5'-Deoxy-5-fluorocytidine + H2O + H+ <-> Doxifluridine + NH3  (cytosol)
   Genes: sagp:V193_04415 or lmo:lmo1463

5. ATP:5-fluorodeoxyuridine 5'-phosphotransferase (rxn11761_c), EC 2.7.1.21
   Floxuridine + ATP <-> 5-Fluorodeoxyuridine monophosphate + ADP + H+  (cytosol)
   Genes: lmf:LMOf2365_2517